Organism: Mus musculus
Category: Metabolite Pathway / Metabolic

## Description
A triglyceride (TG, triacylglycerol, TAG, or triacylglyceride) is an ester derived from glycerol and three fatty acids. Triglycerides are the main constituents of body fat in humans and other animals, as well as vegetable fat. They are also present in the blood to enable the bidirectional transference of adipose fat and blood glucose from the liver, and are a major component of human skin oils. (Wikipedia) De novo biosynthesis of triglycerides is also known as the phosphatidic acid pathway, and it is mainly associated with the liver and adipose tissue. All membrane-localized enzymes are coloured dark green in the image. First, dihydroxyacetone phosphate (or glycerone phosphate) from glycolysis is used by the cytosolic enzyme glycerol-3-phosphate dehydrogenase [NAD(+)] to synthesize sn-glycerol 3-phosphate. Second, the mitochondrial outer membrane enzyme glycerol-3-phosphate acyltransferase esterifies an acyl-group to the sn-1 position of sn-glycerol 3-phosphate to form 1-acyl-sn-glycerol 3-phosphate (lysophosphatidic acid or LPA). The next three steps are localized to the endoplasmic reticulum membrane. The enzyme 1-acyl-sn-glycerol-3-phosphate acyltransferase converts LPA into phosphatidic acid (1,2-diacyl-sn-glycerol 3-phosphate) by esterifying an acyl-group to the sn-2 position of the glycerol backbone. Next, magnesium-dependent phosphatidate phosphatase catalyzes the conversion of phosphatidic acid into diacylglycerol. Last, the enzyme diacylglycerol O-acyltransferase synthesizes triacylglycerol from diacylglycerol and a fatty acyl-CoA.

## Reactions among these elements
1. Dihydroxyacetone phosphate + NADH => Glycerol 3-phosphate + NAD; enzyme: Glycerol-3-phosphate dehydrogenase [NAD(+)], cytoplasmic (Gpd1)
2. Anteisopentacosanoyl-CoA + Glycerol 3-phosphate => Coenzyme A + LysoPA(a-25:0/0:0); enzyme: Glycerol-3-phosphate acyltransferase (Gpam)
3. LysoPA(a-25:0/0:0) + Isoeicosanoyl-CoA => Coenzyme A + PA(a-25:0/i-20:0); enzyme: 1-Acyl-sn-glycerol-3-phosphate acyltransferase (Agpat2)
4. PA(a-25:0/i-20:0) + Water => DG(a-25:0/i-20:0/0:0) + Phosphate; enzyme: Phosphatidate phosphatase (Lpin1)
5. DG(a-25:0/i-20:0/0:0) + Isotridecanoyl-CoA => TG(a-25:0/i-20:0/i-13:0) + Coenzyme A; enzyme: Diacylglycerol O-acyltransferase

## Proteins
Glycerol-3-phosphate dehydrogenase [NAD(+)], cytoplasmic (Gpd1, P13707)

## Metabolites
Anteisopentacosanoyl-CoA; Coenzyme A; DG(a-25:0/i-20:0/0:0); Dihydroxyacetone phosphate; Glycerol 3-phosphate; Hydrogen Ion; Isoeicosanoyl-CoA; Isotridecanoyl-CoA; LysoPA(a-25:0/0:0); NAD; NADH; PA(a-25:0/i-20:0); Phosphate; TG(a-25:0/i-20:0/i-13:0); Water

## References
PMID 3027100, PMID 3755721, PMID 3015943, PMID 1721057, PMID 16682971, PMID 16141072, PMID 9299423, PMID 14656967, PMID 15367102, PMID 11792863, PMID 11138012, PMID 9789033

Pathway: De Novo Triacylglycerol Biosynthesis TG(a-25:0/i-20:0/i-13:0) (SMP0147229)